A KEGG organism pathway
Organism: Tremella mesenterica (Eukaryotes > Fungi > Basidiomycetes > Tremellomycetes) (part 6 of 8)
The steps and any description are KEGG's general ones. This genome's genes are matched to them by orthology.

## Further reactions
* L-erythro-4-Hydroxyglutamate <=> L-1-Pyrroline-3-hydroxy-5-carboxylate. L-1-Pyrroline-3-hydroxy-5-carboxylate + NADP+ + 2 H2O <=> L-erythro-4-Hydroxyglutamate + NADPH + H+ (R04445, EC 1.2.1.88). Catalysed by 1-pyrroline-5-carboxylate dehydrogenase: TREMEDRAFT_72509.
* L-erythro-4-Hydroxyglutamate <=> L-4-Hydroxyglutamate semialdehyde. L-erythro-4-Hydroxyglutamate + NADH + H+ <=> L-4-Hydroxyglutamate semialdehyde + NAD+ + H2O (R05051, EC 1.2.1.88). Catalysed by 1-pyrroline-5-carboxylate dehydrogenase: TREMEDRAFT_72509.
* L-Serine + Glyoxylate <=> Glycine + Hydroxypyruvate. L-Serine + Pyruvate <=> Hydroxypyruvate + L-Alanine (R00585, EC 2.6.1.51). Catalysed by alanine-glyoxylate transaminase / serine-glyoxylate transaminase / serine-pyruvate transaminase: TREMEDRAFT_45959.
* Pyridoxine <=> Pyridoxine phosphate. ATP + Pyridoxine <=> ADP + Pyridoxine phosphate (R01909, EC 2.7.1.35). Catalysed by pyridoxine kinase: TREMEDRAFT_29190.
* Pyridoxine <=> Pyridoxine phosphate. Pyridoxine + Orthophosphate <=> Pyridoxine phosphate + H2O (R01911, EC 3.1.3.74). Catalysed by pyridoxal phosphate phosphatase PHOSPHO2: TREMEDRAFT_70593.
* Glycine <=> L-Threonine. L-Threonine <=> Glycine + Acetaldehyde (R00751, EC 4.1.2.48). Catalysed by threonine aldolase: TREMEDRAFT_25705.
* Pyruvate <=> (S)-Lactate. (S)-Lactate + 2 Ferricytochrome c <=> Pyruvate + 2 Ferrocytochrome c + 2 H+ (R00196, EC 1.1.2.3). Catalysed by L-lactate dehydrogenase (cytochrome): TREMEDRAFT_28420, TREMEDRAFT_29157.
* Acetate <=> Acetyl adenylate. ATP + Acetate <=> Diphosphate + Acetyl adenylate (R00316, EC 6.2.1.1). Catalysed by acetyl-CoA synthetase: TREMEDRAFT_45054.
* Acetyl adenylate <=> Acetyl-CoA. Acetyl adenylate + CoA <=> AMP + Acetyl-CoA (R00236, EC 6.2.1.1). Catalysed by acetyl-CoA synthetase: TREMEDRAFT_45054.
* Acetaldehyde <=> Acetate. Acetaldehyde + NAD+ + H2O <=> Acetate + NADH + H+ (R00710, EC 1.2.1.3). Catalysed by aldehyde dehydrogenase (NAD+): TREMEDRAFT_34131, TREMEDRAFT_64862, TREMEDRAFT_68634; aldehyde dehydrogenase family 7 member A1: TREMEDRAFT_61600.
* Pyruvate <=> (R)-Lactate. (R)-Lactate + 2 Ferricytochrome c <=> Pyruvate + 2 Ferrocytochrome c + 2 H+ (R00197, EC 1.1.2.4). Catalysed by D-lactate dehydrogenase (cytochrome): TREMEDRAFT_41215.
* Acetyl phosphate <=> Acetate. Acetyl phosphate + H2O <=> Acetate + Orthophosphate (R00317, EC 3.6.1.7). Catalysed by acylphosphatase: TREMEDRAFT_62422.
* Pyruvate <=> Acetyl-CoA. Pyruvate + CoA + NAD+ <=> Acetyl-CoA + CO2 + NADH + H+ (R00209, EC 1.2.1.104). Catalysed by pyruvate dehydrogenase E1 component subunit alpha: TREMEDRAFT_44393; pyruvate dehydrogenase E1 component subunit beta: TREMEDRAFT_73309; dihydrolipoyl dehydrogenase: TREMEDRAFT_39666; pyruvate dehydrogenase E2 component (dihydrolipoyllysine-residue acetyltransferase): TREMEDRAFT_74672.
* Pyruvate <=> L-Cysteine. L-Cysteine + H2O <=> Hydrogen sulfide + Pyruvate + Ammonia (R00782, EC 4.4.1.1). Catalysed by cystathionine gamma-lyase: TREMEDRAFT_69682.
* L-Cystine <=> Thiocysteine. L-Cystine + H2O <=> Pyruvate + Ammonia + Thiocysteine (R02408, EC 4.4.1.1). Catalysed by cystathionine gamma-lyase: TREMEDRAFT_69682.
* L-Cysteate <=> 3-Sulfopyruvate. L-Cysteate + 2-Oxoglutarate <=> 3-Sulfopyruvate + L-Glutamate (R02433, EC 2.6.1.1). Catalysed by aspartate aminotransferase, mitochondrial: TREMEDRAFT_15869, TREMEDRAFT_43904, TREMEDRAFT_68635.
* Pyruvate <=> Mercaptopyruvate. Mercaptopyruvate + Thioredoxin <=> Hydrogen sulfide + Pyruvate + Thioredoxin disulfide (R03105, EC 2.8.1.2). Catalysed by thiosulfate/3-mercaptopyruvate sulfurtransferase: TREMEDRAFT_67373.
* 3-Sulfinylpyruvate <=> 3-Sulfino-L-alanine. 3-Sulfino-L-alanine + 2-Oxoglutarate <=> 3-Sulfinylpyruvate + L-Glutamate (R02619, EC 2.6.1.1). Catalysed by aspartate aminotransferase, mitochondrial: TREMEDRAFT_15869, TREMEDRAFT_43904, TREMEDRAFT_68635.
* L-Cysteine + [Enzyme]-cysteine <=> [Enzyme]-S-sulfanylcysteine. [Enzyme]-cysteine + L-Cysteine <=> [Enzyme]-S-sulfanylcysteine + L-Alanine (R07460, EC 2.8.1.7). Catalysed by cysteine desulfurase: TREMEDRAFT_71857.
* 3-Sulfino-L-alanine <=> Hypotaurine. 3-Sulfino-L-alanine <=> Hypotaurine + CO2 (R02466, EC 4.1.1.15). Catalysed by glutamate decarboxylase: TREMEDRAFT_41668, TREMEDRAFT_70869.
* Taurine <=> L-Cysteate. L-Cysteate <=> Taurine + CO2 (R01682, EC 4.1.1.15). Catalysed by glutamate decarboxylase: TREMEDRAFT_41668, TREMEDRAFT_70869.
* Pyruvate <=> (R)-Lactate. Pyruvate + (R)-2-Hydroxyglutarate <=> (R)-Lactate + 2-Oxoglutarate (R11593, EC 1.1.99.40). Catalysed by (R)-2-hydroxyglutarate---pyruvate transhydrogenase: TREMEDRAFT_44101.
* Mercaptopyruvate <=> L-Cysteine. L-Cysteine + 2-Oxoglutarate <=> Mercaptopyruvate + Glutamate (R00896, EC 2.6.1.1). Catalysed by aspartate aminotransferase, mitochondrial: TREMEDRAFT_15869, TREMEDRAFT_43904, TREMEDRAFT_68635.
* Phosphoenolpyruvate <=> Pyruvate. Nucleoside triphosphate + Pyruvate <=> NDP + Phosphoenolpyruvate (R02320, EC 2.7.1.40). Catalysed by pyruvate kinase: TREMEDRAFT_38747.
* Glyoxylate <=> Glycolate. Glycolate + NAD+ <=> Glyoxylate + NADH + H+ (R00717, EC 1.1.1.26). Catalysed by glyoxylate reductase: TREMEDRAFT_72115.
* 2-Oxoglutarate <=> Succinyl-CoA. 2-Oxoglutarate + CoA + NAD+ <=> Succinyl-CoA + CO2 + NADH + H+ (R08549, EC 1.2.1.105). Catalysed by 2-oxoglutarate dehydrogenase E1 component: TREMEDRAFT_39155; dihydrolipoyl dehydrogenase: TREMEDRAFT_39666; 2-oxoglutarate dehydrogenase E2 component (dihydrolipoamide succinyltransferase): TREMEDRAFT_39108.
* trans,trans-Farnesyl diphosphate <=> Squalene. 2 trans,trans-Farnesyl diphosphate + NADPH + H+ <=> Squalene + 2 Diphosphate + NADP+ (R06223, EC 2.5.1.21). Catalysed by farnesyl-diphosphate farnesyltransferase: TREMEDRAFT_67037.
* Lanosterol <=> 4,4-Dimethyl-5alpha-cholesta-8,14,24-trien-3beta-ol. Lanosterol + 6 Reduced ferredoxin + 6 H+ + 3 Oxygen <=> 4,4-Dimethyl-5alpha-cholesta-8,14,24-trien-3beta-ol + Formate + 6 Oxidized ferredoxin + 4 H2O (R12323, EC 1.14.15.36). Catalysed by sterol 14alpha-demethylase: TREMEDRAFT_38441.
* Succinate semialdehyde <=> 2,4-Dihydroxyhept-2-enedioate. Succinate semialdehyde + Pyruvate <=> 2,4-Dihydroxyhept-2-enedioate (R01647, EC 4.1.2.52). Catalysed by 4-hydroxy-2-oxoheptanedioate aldolase: TREMEDRAFT_27240, TREMEDRAFT_38906, TREMEDRAFT_69498.
* 2-Methylpropanoyl-CoA <=> 2-Methylprop-2-enoyl-CoA. 2-Methylpropanoyl-CoA + Acceptor <=> 2-Methylprop-2-enoyl-CoA + Reduced acceptor (R02661, EC 1.3.8.5, 1.3.8.7). Catalysed by acyl-CoA dehydrogenase: TREMEDRAFT_69476, TREMEDRAFT_73221; short-chain 2-methylacyl-CoA dehydrogenase: TREMEDRAFT_64236.
* 2-Methylprop-2-enoyl-CoA <=> (S)-3-Hydroxyisobutyryl-CoA. 2-Methylprop-2-enoyl-CoA + H2O <=> (S)-3-Hydroxyisobutyryl-CoA (R04224, EC 4.2.1.17). Catalysed by enoyl-CoA hydratase: TREMEDRAFT_70383.
* (S)-3-Hydroxyisobutyryl-CoA <=> (S)-3-Hydroxyisobutyrate. (S)-3-Hydroxyisobutyryl-CoA + H2O <=> CoA + (S)-3-Hydroxyisobutyrate (R05064, EC 3.1.2.4). Catalysed by 3-hydroxyisobutyryl-CoA hydrolase: TREMEDRAFT_60829.
* (S)-3-Hydroxyisobutyrate <=> (S)-Methylmalonate semialdehyde. (S)-3-Hydroxyisobutyrate + NAD+ <=> (S)-Methylmalonate semialdehyde + NADH + H+ (R05066, EC 1.1.1.31). Catalysed by 3-hydroxyisobutyrate dehydrogenase: TREMEDRAFT_67038.
* (S)-Methylmalonate semialdehyde <=> Propanoyl-CoA. (S)-Methylmalonate semialdehyde + CoA + NAD+ <=> Propanoyl-CoA + CO2 + NADH + H+ (R00935, EC 1.2.1.27). Catalysed by malonate-semialdehyde dehydrogenase (acetylating) / methylmalonate-semialdehyde dehydrogenase: TREMEDRAFT_70598.
* (S)-Methylmalonate semialdehyde <=> Methylmalonate. (S)-Methylmalonate semialdehyde + NAD+ + H2O <=> Methylmalonate + NADH + H+ (R03869, EC 1.2.1.3). Catalysed by aldehyde dehydrogenase (NAD+): TREMEDRAFT_34131, TREMEDRAFT_64862, TREMEDRAFT_68634; aldehyde dehydrogenase family 7 member A1: TREMEDRAFT_61600.
* (S)-Methylmalonate semialdehyde <=> L-3-Aminoisobutanoate. L-3-Aminoisobutanoate + 2-Oxoglutarate <=> (S)-Methylmalonate semialdehyde + L-Glutamate (R04188, EC 2.6.1.22). Catalysed by 4-aminobutyrate aminotransferase / (S)-3-amino-2-methylpropionate transaminase: TREMEDRAFT_72189.
* 2-Methylpropanoyl-CoA <=> [Dihydrolipoyllysine-residue (2-methylpropanoyl)transferase] S-(2-methylpropanoyl)dihydrolipoyllysine. 2-Methylpropanoyl-CoA + Enzyme N6-(dihydrolipoyl)lysine <=> CoA + [Dihydrolipoyllysine-residue (2-methylpropanoyl)transferase] S-(2-methylpropanoyl)dihydrolipoyllysine (R02662, EC 2.3.1.168). Catalysed by 2-oxoisovalerate dehydrogenase E2 component (dihydrolipoyl transacylase): TREMEDRAFT_45044.
* Phosphatidylcholine <=> Phosphatidate. Phosphatidylcholine + H2O <=> Phosphatidate + Choline (R01310, EC 3.1.4.4). Catalysed by phospholipase D1/2: TREMEDRAFT_34686, TREMEDRAFT_71238.
* 2-Phenylacetamide <=> Phenylacetic acid. 2-Phenylacetamide + H2O <=> Phenylacetic acid + Ammonia (R02540, EC 3.5.1.4). Catalysed by amidase: TREMEDRAFT_34482, TREMEDRAFT_67366, TREMEDRAFT_70373.
* 3-Fumarylpyruvate <=> Fumarate + Pyruvate. 3-Fumarylpyruvate + H2O <=> Fumarate + Pyruvate (R01085, EC 3.7.1.5). Catalysed by acylpyruvate hydrolase: TREMEDRAFT_73212.
* L-Phenylalanine <=> Phenethylamine. L-Phenylalanine <=> Phenethylamine + CO2 (R00699, EC 4.1.1.28). Catalysed by aromatic-L-amino-acid/L-tryptophan decarboxylase: TREMEDRAFT_70540.
* Mandelonitrile <=> Prunasin. Prunasin + H2O <=> Mandelonitrile + D-Glucose (R02558, EC 3.2.1.21). Catalysed by beta-glucosidase: TREMEDRAFT_41754.
* Prunasin <=> Amygdalin. Prunasin + D-Glucose <=> Amygdalin + H2O (R02985, EC 3.2.1.21). Catalysed by beta-glucosidase: TREMEDRAFT_41754.
* Quercetin <=> Isoquercitrin. Isoquercitrin + H2O <=> Quercetin + beta-D-Glucose (R13065, EC 3.2.1.21). Catalysed by beta-glucosidase: TREMEDRAFT_41754.
* D-Ribulose 5-phosphate <=> D-Ribulose. ATP + D-Ribulose <=> ADP + D-Ribulose 5-phosphate (R01526, EC 2.7.1.47). Catalysed by D-ribulokinase: TREMEDRAFT_37692.
* GMP <=> GDP. GDP + H2O <=> GMP + Orthophosphate (R00328, EC 3.6.1.5). Catalysed by Golgi apyrase: TREMEDRAFT_35565.
* GDP <=> GTP. GTP + H2O <=> GDP + Orthophosphate (R00335, EC 3.6.1.5). Catalysed by Golgi apyrase: TREMEDRAFT_35565.
* Guanosine 3'-diphosphate 5'-triphosphate <=> Guanosine 3',5'-bis(diphosphate). Guanosine 3'-diphosphate 5'-triphosphate + H2O <=> Guanosine 3',5'-bis(diphosphate) + Orthophosphate (R03409, EC 3.6.1.11). Catalysed by exopolyphosphatase: TREMEDRAFT_27804.
* Guanosine 3',5'-bis(diphosphate) <=> GDP. Guanosine 3',5'-bis(diphosphate) + H2O <=> GDP + Diphosphate (R00336, EC 3.1.7.2). Catalysed by guanosine-3',5'-bis(diphosphate) 3'-pyrophosphohydrolase: TREMEDRAFT_56223.
* GDP <=> GTP. GTP + Pyruvate <=> GDP + Phosphoenolpyruvate (R00430, EC 2.7.1.40). Catalysed by pyruvate kinase: TREMEDRAFT_38747.
* GTP <=> 3',5'-Cyclic GMP. GTP <=> 3',5'-Cyclic GMP + Diphosphate (R00434, EC 4.6.1.1). Catalysed by adenylate cyclase: TREMEDRAFT_26067.
* Xanthosine 5'-phosphate <=> Xanthosine. Xanthosine 5'-phosphate + H2O <=> Xanthosine + Orthophosphate (R02719, EC 3.1.3.5). Catalysed by 5'-nucleotidase: TREMEDRAFT_72285.
* Deoxyguanosine <=> dGMP. dGMP + H2O <=> Deoxyguanosine + Orthophosphate (R01968, EC 3.1.3.5, 3.1.3.89). Catalysed by 5'-nucleotidase: TREMEDRAFT_72285; 5'-deoxynucleotidase: TREMEDRAFT_63044.
* Dihydrofolate <=> Folate. Dihydrofolate + NAD+ <=> Folate + NADH + H+ (R02235, EC 1.5.1.3). Catalysed by dihydrofolate reductase: TREMEDRAFT_67574.
* Folate <=> Tetrahydrofolate. Tetrahydrofolate + 2 NAD+ <=> Folate + 2 NADH + 2 H+ (R00937, EC 1.5.1.3). Catalysed by dihydrofolate reductase: TREMEDRAFT_67574.
* 5,10-Methylenetetrahydrofolate <=> 5-Methyltetrahydrofolate. 5-Methyltetrahydrofolate + NADP+ <=> 5,10-Methylenetetrahydrofolate + NADPH + H+ (R01224, EC 1.5.1.53). Catalysed by methylenetetrahydrofolate reductase (NADPH): TREMEDRAFT_38541, TREMEDRAFT_43239.
* Folinic acid <=> 5,10-Methenyltetrahydrofolate. ATP + Folinic acid + H+ <=> ADP + Orthophosphate + 5,10-Methenyltetrahydrofolate (R02301, EC 6.3.3.2). Catalysed by 5-formyltetrahydrofolate cyclo-ligase: TREMEDRAFT_72972.
* Tetrahydrofolate <=> 10-Formyltetrahydrofolate. L-Methionyl-tRNA + 10-Formyltetrahydrofolate <=> Tetrahydrofolate + N-Formylmethionyl-tRNA (R03940, EC 2.1.2.9). Catalysed by methionyl-tRNA formyltransferase: TREMEDRAFT_33685.
* Tetrahydrofolate <=> 5,10-Methenyltetrahydrofolate. 5'-Phosphoribosylglycinamide + 5,10-Methenyltetrahydrofolate + H2O <=> 5'-Phosphoribosyl-N-formylglycinamide + Tetrahydrofolate (R04326, EC 2.1.2.2). Catalysed by phosphoribosylglycinamide formyltransferase: TREMEDRAFT_73716.
* Folate <=> Tetrahydrofolate. Tetrahydrofolate + 2 NADP+ <=> Folate + 2 NADPH + 2 H+ (R00940, EC 1.5.1.3). Catalysed by dihydrofolate reductase: TREMEDRAFT_67574.
* Dihydrofolate <=> Folate. Dihydrofolate + NADP+ <=> Folate + NADPH + H+ (R02236, EC 1.5.1.3). Catalysed by dihydrofolate reductase: TREMEDRAFT_67574.
* Thiosulfate <=> Sulfite. Thiosulfate + Cyanide ion <=> Sulfite + Thiocyanate (R01931, EC 2.8.1.1). Catalysed by thiosulfate/3-mercaptopyruvate sulfurtransferase: TREMEDRAFT_67373.
* Sulfate <=> Adenylyl sulfate. ADP + Sulfate <=> Orthophosphate + Adenylyl sulfate (R00530, EC 2.7.7.5). Catalysed by sulfate adenylyltransferase (ADP) / ATP adenylyltransferase: TREMEDRAFT_59334; sulfate adenylyltransferase (ADP) / adenylylsulfatase: TREMEDRAFT_24796.
* Adenylyl sulfate <=> P1,P4-Bis(5'-adenosyl)tetraphosphate. Adenylyl sulfate + ATP <=> Sulfate + P1,P4-Bis(5'-adenosyl)tetraphosphate (R01618, EC 2.7.7.53). Catalysed by sulfate adenylyltransferase (ADP) / ATP adenylyltransferase: TREMEDRAFT_59334.
* ADP <=> AMP. ADP + H2O <=> AMP + Orthophosphate (R00122, EC 3.6.1.5). Catalysed by Golgi apyrase: TREMEDRAFT_35565.
* AMP <=> Adenosine. ATP + Adenosine <=> ADP + AMP (R00185, EC 2.7.1.20). Catalysed by adenosine kinase: TREMEDRAFT_57148.
* AMP <=> Adenine. AMP + Diphosphate <=> Adenine + 5-Phospho-alpha-D-ribose 1-diphosphate (R00190, EC 2.4.2.7). Catalysed by adenine phosphoribosyltransferase: TREMEDRAFT_31876.
* P1,P4-Bis(5'-adenosyl)tetraphosphate <=> ADP. ADP + ATP <=> Orthophosphate + P1,P4-Bis(5'-adenosyl)tetraphosphate (R00126, EC 2.7.7.53). Catalysed by sulfate adenylyltransferase (ADP) / ATP adenylyltransferase: TREMEDRAFT_59334.
* ATP <=> 3',5'-Cyclic AMP. ATP <=> 3',5'-Cyclic AMP + Diphosphate (R00089, EC 4.6.1.1). Catalysed by adenylate cyclase: TREMEDRAFT_26067.
* dATP <=> dADP. dATP + Pyruvate <=> dADP + Phosphoenolpyruvate (R01138, EC 2.7.1.40). Catalysed by pyruvate kinase: TREMEDRAFT_38747.
* dADP <=> dAMP. ATP + dAMP <=> ADP + dADP (R01547, EC 2.7.4.3). Catalysed by adenylate kinase: TREMEDRAFT_32866; adenylate kinase: TREMEDRAFT_31233.
* dAMP <=> Deoxyadenosine. dAMP + H2O <=> Deoxyadenosine + Orthophosphate (R02088, EC 3.1.3.5, 3.1.3.89). Catalysed by 5'-nucleotidase: TREMEDRAFT_72285; 5'-deoxynucleotidase: TREMEDRAFT_63044.
* Sulfate <=> Adenylyl sulfate. Adenylyl sulfate + H2O <=> AMP + Sulfate (R00531, EC 3.6.2.1). Catalysed by sulfate adenylyltransferase (ADP) / adenylylsulfatase: TREMEDRAFT_24796.
* Hydrogen sulfide <=> S-Sulfanylglutathione. Hydrogen sulfide + Glutathione + Quinone <=> S-Sulfanylglutathione + Hydroquinone (R11929, EC 1.8.5.8). Catalysed by eukaryotic sulfide quinone oxidoreductase: TREMEDRAFT_70514.
* L-Methionine <=> L-Methionine S-oxide. L-Methionine + Thioredoxin disulfide + H2O <=> L-Methionine S-oxide + Thioredoxin (R02025, EC 1.8.4.14). Catalysed by L-methionine (R)-S-oxide reductase: TREMEDRAFT_33407.
* 1-(5'-Phosphoribosyl)-5-amino-4-imidazolecarboxamide <=> 5-Amino-4-imidazolecarboxyamide. 1-(5'-Phosphoribosyl)-5-amino-4-imidazolecarboxamide + Diphosphate <=> 5-Amino-4-imidazolecarboxyamide + 5-Phospho-alpha-D-ribose 1-diphosphate (R04378, EC 2.4.2.7). Catalysed by adenine phosphoribosyltransferase: TREMEDRAFT_31876.
* Dimethylallyl diphosphate <=> tRNA containing 6-isopentenyladenosine. Dimethylallyl diphosphate + tRNA adenine <=> Diphosphate + tRNA containing 6-isopentenyladenosine (R01122, EC 2.5.1.75). Catalysed by tRNA dimethylallyltransferase: TREMEDRAFT_28696.
* 3-Methyl-2-oxobutanoic acid <=> [Dihydrolipoyllysine-residue (2-methylpropanoyl)transferase] S-(2-methylpropanoyl)dihydrolipoyllysine. 3-Methyl-2-oxobutanoic acid + Enzyme N6-(lipoyl)lysine <=> [Dihydrolipoyllysine-residue (2-methylpropanoyl)transferase] S-(2-methylpropanoyl)dihydrolipoyllysine + CO2 (R01701, EC 1.2.4.4). Catalysed by 2-oxoisovalerate dehydrogenase E1 component subunit alpha: TREMEDRAFT_27686; 2-oxoisovalerate dehydrogenase E1 component subunit beta: TREMEDRAFT_29051.
* 2-Oxobutanoate <=> 2-(alpha-Hydroxypropyl)thiamine diphosphate. 2-Oxobutanoate + Thiamin diphosphate <=> 2-(alpha-Hydroxypropyl)thiamine diphosphate + CO2 (R10996, EC 1.2.4.4). Catalysed by 2-oxoisovalerate dehydrogenase E1 component subunit alpha: TREMEDRAFT_27686; 2-oxoisovalerate dehydrogenase E1 component subunit beta: TREMEDRAFT_29051.
* 2-(alpha-Hydroxypropyl)thiamine diphosphate <=> Enzyme N6-(S-propyldihydrolipoyl)lysine. 2-(alpha-Hydroxypropyl)thiamine diphosphate + Enzyme N6-(lipoyl)lysine <=> Enzyme N6-(S-propyldihydrolipoyl)lysine + Thiamin diphosphate (R10997, EC 1.2.4.4). Catalysed by 2-oxoisovalerate dehydrogenase E1 component subunit alpha: TREMEDRAFT_27686; 2-oxoisovalerate dehydrogenase E1 component subunit beta: TREMEDRAFT_29051.
* (S)-3-Methyl-2-oxopentanoic acid <=> [Dihydrolipoyllysine-residue (2-methylpropanoyl)transferase] S-(2-methylbutanoyl)dihydrolipoyllysine. (S)-3-Methyl-2-oxopentanoic acid + Enzyme N6-(lipoyl)lysine <=> [Dihydrolipoyllysine-residue (2-methylpropanoyl)transferase] S-(2-methylbutanoyl)dihydrolipoyllysine + CO2 (R04225, EC 1.2.4.4). Catalysed by 2-oxoisovalerate dehydrogenase E1 component subunit alpha: TREMEDRAFT_27686; 2-oxoisovalerate dehydrogenase E1 component subunit beta: TREMEDRAFT_29051.
* (S)-2-Methylbutanoyl-CoA <=> [Dihydrolipoyllysine-residue (2-methylpropanoyl)transferase] S-(2-methylbutanoyl)dihydrolipoyllysine. (S)-2-Methylbutanoyl-CoA + Enzyme N6-(dihydrolipoyl)lysine <=> CoA + [Dihydrolipoyllysine-residue (2-methylpropanoyl)transferase] S-(2-methylbutanoyl)dihydrolipoyllysine (R03174, EC 2.3.1.168). Catalysed by 2-oxoisovalerate dehydrogenase E2 component (dihydrolipoyl transacylase): TREMEDRAFT_45044.
* D-Fructose <=> D-Fructose 6-phosphate. ATP + D-Fructose <=> ADP + D-Fructose 6-phosphate (R00760, EC 2.7.1.1). Catalysed by hexokinase: TREMEDRAFT_39033, TREMEDRAFT_39456.
* D-Fructose 1-phosphate <=> Glycerone phosphate. D-Fructose 1-phosphate <=> Glycerone phosphate + D-Glyceraldehyde (R02568, EC 4.1.2.13). Catalysed by fructose-bisphosphate aldolase, class II: TREMEDRAFT_56858, TREMEDRAFT_65569.
* beta-D-Glucose <=> beta-D-Glucose 6-phosphate. ATP + beta-D-Glucose <=> ADP + beta-D-Glucose 6-phosphate (R01600, EC 2.7.1.1). Catalysed by hexokinase: TREMEDRAFT_39033, TREMEDRAFT_39456.
* alpha-D-Glucose <=> Dextrin. Dextrin + H2O <=> D-Glucose + Dextrin (R01791, EC 3.2.1.10, 3.2.1.3). Catalysed by glucoamylase: TREMEDRAFT_37964; oligo-1,6-glucosidase: TREMEDRAFT_66927.
* CMP <=> Cytidine. CMP + H2O <=> Cytidine + Orthophosphate (R00511, EC 3.1.3.5). Catalysed by 5'-nucleotidase: TREMEDRAFT_72285.
* Cytidine <=> Uridine. Cytidine + H2O <=> Uridine + Ammonia (R01878, EC 3.5.4.5). Catalysed by cytidine deaminase: TREMEDRAFT_36845.
* Uracil <=> Pseudouridine 5'-phosphate. Uracil + D-Ribose 5-phosphate <=> Pseudouridine 5'-phosphate + H2O (R01055, EC 4.2.1.70). Catalysed by pseudouridylate synthase / pseudouridine kinase: TREMEDRAFT_68967.
* CMP <=> Cytidine. ATP + Cytidine <=> ADP + CMP (R00513, EC 2.7.1.48). Catalysed by uridine kinase: TREMEDRAFT_32135.
* CMP <=> Cytidine. UTP + Cytidine <=> UDP + CMP (R00516). Catalysed by uridine kinase: TREMEDRAFT_32135.
* CMP <=> Cytidine. GTP + Cytidine <=> GDP + CMP (R00517, EC 2.7.1.48). Catalysed by uridine kinase: TREMEDRAFT_32135.
* CMP <=> Cytidine. dATP + Cytidine <=> dADP + CMP (R01548). Catalysed by uridine kinase: TREMEDRAFT_32135.
* CMP <=> Cytidine. dGTP + Cytidine <=> dGDP + CMP (R02091). Catalysed by uridine kinase: TREMEDRAFT_32135.
* CMP <=> Cytidine. dCTP + Cytidine <=> dCDP + CMP (R02371). Catalysed by uridine kinase: TREMEDRAFT_32135.
* CMP <=> Cytidine. dUTP + Cytidine <=> dUDP + CMP (R02372). Catalysed by uridine kinase: TREMEDRAFT_32135.
* CTP <=> CDP. CTP + H2O <=> CDP + Orthophosphate (R00569, EC 3.6.1.5). Catalysed by Golgi apyrase: TREMEDRAFT_35565.
* CDP <=> CMP. ATP + CMP <=> ADP + CDP (R00512, EC 2.7.4.14). Catalysed by UMP-CMP kinase: TREMEDRAFT_45892.
* CDP <=> CMP. CDP + H2O <=> CMP + Orthophosphate (R00514, EC 3.6.1.5). Catalysed by Golgi apyrase: TREMEDRAFT_35565.
* UTP <=> UDP. UTP + H2O <=> UDP + Orthophosphate (R00159, EC 3.6.1.5). Catalysed by Golgi apyrase: TREMEDRAFT_35565.
* dUDP <=> dUMP. ATP + dUMP <=> ADP + dUDP (R02098, EC 2.7.4.9). Catalysed by dTMP kinase: TREMEDRAFT_38210.
* dUMP <=> dCMP. dCMP + H2O <=> dUMP + Ammonia (R01663, EC 3.5.4.12). Catalysed by dCMP deaminase: TREMEDRAFT_30583.
* D-Proline <=> 1-Pyrroline-2-carboxylate. D-Proline + Oxygen <=> 1-Pyrroline-2-carboxylate + Hydrogen peroxide (R02894, EC 1.4.3.3). Catalysed by D-amino-acid oxidase: TREMEDRAFT_66830.
* Cadaverine <=> 5-Aminopentanal. Cadaverine + H2O + Oxygen <=> 5-Aminopentanal + Ammonia + Hydrogen peroxide (R06740, EC 1.4.3.21). Catalysed by primary-amine oxidase: TREMEDRAFT_64863.
* (S)-2,3,4,5-Tetrahydropyridine-2-carboxylate <=> L-Pipecolate. L-Pipecolate + Oxygen <=> (S)-2,3,4,5-Tetrahydropyridine-2-carboxylate + Hydrogen peroxide (R02204, EC 1.5.3.7). Catalysed by sarcosine oxidase / L-pipecolate oxidase: TREMEDRAFT_41277, TREMEDRAFT_60999, TREMEDRAFT_71288.
* D-Serine <=> Pyruvate. D-Serine <=> Pyruvate + Ammonia (R00221, EC 4.3.1.18). Catalysed by D-serine ammonia-lyase: TREMEDRAFT_68121.
* L-Serine <=> L-Cysteine. L-Serine + Hydrogen sulfide <=> L-Cysteine + H2O (R00891, EC 4.2.1.22). Catalysed by cystathionine beta-synthase: TREMEDRAFT_15985.
* L-Serine <=> 5,10-Methylenetetrahydromethanopterin. L-Serine + 5,6,7,8-Tetrahydromethanopterin <=> 5,10-Methylenetetrahydromethanopterin + Glycine + H2O (R09099, EC 2.1.2.1). Catalysed by glycine hydroxymethyltransferase: TREMEDRAFT_56379.
* UDP-N-acetyl-alpha-D-glucosamine <=> Chitin. UDP-N-acetyl-alpha-D-glucosamine + Chitin <=> UDP + Chitin (R02335, EC 2.4.1.16). Catalysed by chitin synthase: TREMEDRAFT_11732, TREMEDRAFT_33680, TREMEDRAFT_39451, TREMEDRAFT_42150, TREMEDRAFT_69288, TREMEDRAFT_70893, TREMEDRAFT_74136, TREMEDRAFT_74818.
* Chitin <=> N-Acetyl-D-glucosamine. Chitin + H2O <=> N-Acetyl-D-glucosamine + Chitin (R01206, EC 3.2.1.14). Catalysed by chitinase: TREMEDRAFT_32275, TREMEDRAFT_66653.
* Chitin <=> Chitosan. Chitin + n H2O <=> Chitosan + n Acetate (R02333, EC 3.5.1.41). Catalysed by chitin deacetylase: TREMEDRAFT_39832, TREMEDRAFT_40662, TREMEDRAFT_70983.
* Chitin <=> Chitobiose. Chitin + H2O <=> Chitobiose + Chitin (R02334, EC 3.2.1.14). Catalysed by chitinase: TREMEDRAFT_32275, TREMEDRAFT_66653.
* Chitobiose <=> N-Acetyl-D-glucosamine. Chitobiose + H2O <=> 2 N-Acetyl-D-glucosamine (R00022, EC 3.2.1.52). Catalysed by hexosaminidase: TREMEDRAFT_34372.
* Uroporphyrinogen I <=> Coproporphyrinogen I. Uroporphyrinogen I <=> Coproporphyrinogen I + 4 CO2 (R04972, EC 4.1.1.37). Catalysed by uroporphyrinogen decarboxylase: TREMEDRAFT_68599.
* Heme <=> Cytochrome c. Cytochrome c <=> Apocytochrome c + Heme (R02480, EC 4.4.1.17). Catalysed by cytochrome c heme-lyase: TREMEDRAFT_28522, TREMEDRAFT_74912.
* Heme <=> Heme O. Heme + H2O + trans,trans-Farnesyl diphosphate <=> Heme O + Diphosphate (R07411, EC 2.5.1.141). Catalysed by heme o synthase: TREMEDRAFT_56616.
* Heme O <=> Heme A. Heme O + H2O + 2 Acceptor <=> Heme A + 2 Reduced acceptor (R07412, EC 1.17.99.9). Catalysed by heme a synthase: TREMEDRAFT_71512.
* Heme <=> Biliverdin. Heme + 6 Reduced ferredoxin + 3 Oxygen + 6 H+ <=> Biliverdin + Fe2+ + CO + 6 Oxidized ferredoxin + 3 H2O (R11579, EC 1.14.15.20). Catalysed by heme oxygenase (biliverdin-producing, ferredoxin): TREMEDRAFT_16632.
* Hydroxyproline <=> L-1-Pyrroline-3-hydroxy-5-carboxylate. Hydroxyproline + NAD+ <=> L-1-Pyrroline-3-hydroxy-5-carboxylate + NADH + H+ (R03291, EC 1.5.1.2). Catalysed by pyrroline-5-carboxylate reductase: TREMEDRAFT_70417.
* Hydroxyproline <=> L-1-Pyrroline-3-hydroxy-5-carboxylate. Hydroxyproline + NADP+ <=> L-1-Pyrroline-3-hydroxy-5-carboxylate + NADPH + H+ (R03293, EC 1.5.1.2). Catalysed by pyrroline-5-carboxylate reductase: TREMEDRAFT_70417.
* alpha-D-Ribose 1-phosphate <=> D-Ribose 5-phosphate (R01057, EC 5.4.2.2). Catalysed by phosphoglucomutase: TREMEDRAFT_45127.
* UMP <=> Uridine. UMP + H2O <=> Uridine + Orthophosphate (R00963, EC 3.1.3.5). Catalysed by 5'-nucleotidase: TREMEDRAFT_72285.
* UMP <=> Uracil. UMP + Diphosphate <=> Uracil + 5-Phospho-alpha-D-ribose 1-diphosphate (R00966, EC 2.4.2.9). Catalysed by uracil phosphoribosyltransferase: TREMEDRAFT_37987, TREMEDRAFT_67876.
* UMP <=> Uridine. UTP + Uridine <=> UDP + UMP (R00967). Catalysed by uridine kinase: TREMEDRAFT_32135.
* UMP <=> Uridine. GTP + Uridine <=> GDP + UMP (R00968, EC 2.7.1.48). Catalysed by uridine kinase: TREMEDRAFT_32135.
* UMP <=> Uridine. ITP + Uridine <=> IDP + UMP (R00970). Catalysed by uridine kinase: TREMEDRAFT_32135.
* UMP <=> Uridine. dGTP + Uridine <=> dGDP + UMP (R01880). Catalysed by uridine kinase: TREMEDRAFT_32135.
* UMP <=> Uridine. dTTP + Uridine <=> dTDP + UMP (R02097). Catalysed by uridine kinase: TREMEDRAFT_32135.
* UMP <=> Uridine. dCTP + Uridine <=> dCDP + UMP (R02327). Catalysed by uridine kinase: TREMEDRAFT_32135.
* UMP <=> Uridine. dUTP + Uridine <=> dUDP + UMP (R02332). Catalysed by uridine kinase: TREMEDRAFT_32135.
* Riboflavin <=> FMN. FMN + H2O <=> Riboflavin + Orthophosphate (R00548, EC 3.1.3.2). Catalysed by low molecular weight phosphotyrosine protein phosphatase: TREMEDRAFT_30865.
* Thiamin diphosphate <=> Thiamin triphosphate. Thiamin diphosphate + ADP <=> Thiamin triphosphate + AMP (R11319, EC 2.7.4.3). Catalysed by adenylate kinase: TREMEDRAFT_32866.
* 1-Phosphatidyl-D-myo-inositol <=> Inositol 1-phosphate. 1-Phosphatidyl-D-myo-inositol + H2O <=> Inositol 1-phosphate + 1,2-Diacyl-sn-glycerol (R03332, EC 3.1.4.11, 4.6.1.13). Catalysed by 1-phosphatidylinositol phosphodiesterase: TREMEDRAFT_25826; phosphatidylinositol phospholipase C, delta: TREMEDRAFT_38681.
* Inositol 1-phosphate <=> myo-Inositol. Inositol 1-phosphate + H2O <=> myo-Inositol + Orthophosphate (R01185, EC 3.1.3.25). Catalysed by myo-inositol-1(or 4)-monophosphatase: TREMEDRAFT_56815.
* myo-Inositol + CDP-diacylglycerol <=> 1-Phosphatidyl-D-myo-inositol. CDP-diacylglycerol + myo-Inositol <=> CMP + 1-Phosphatidyl-D-myo-inositol (R01802, EC 2.7.8.11). Catalysed by CDP-diacylglycerol--inositol 3-phosphatidyltransferase: TREMEDRAFT_45657.
* 1-Phosphatidyl-D-myo-inositol <=> 1-Phosphatidyl-1D-myo-inositol 3-phosphate. ATP + 1-Phosphatidyl-D-myo-inositol <=> ADP + 1-Phosphatidyl-1D-myo-inositol 3-phosphate (R03362, EC 2.7.1.137). Catalysed by phosphatidylinositol 3-kinase: TREMEDRAFT_74295.
* 1-Phosphatidyl-D-myo-inositol <=> 1-Phosphatidyl-1D-myo-inositol 3-phosphate. 1-Phosphatidyl-1D-myo-inositol 3-phosphate + H2O <=> 1-Phosphatidyl-D-myo-inositol + Orthophosphate (R03363, EC 3.1.3.67). Catalysed by phosphatidylinositol-3,4,5-trisphosphate 3-phosphatase and dual-specificity protein phosphatase PTEN: TREMEDRAFT_71046.
* 1-Phosphatidyl-D-myo-inositol <=> 1-Phosphatidyl-1D-myo-inositol 4-phosphate. 1-Phosphatidyl-1D-myo-inositol 4-phosphate + H2O <=> 1-Phosphatidyl-D-myo-inositol + Orthophosphate (R11680, EC 3.1.3.-). Catalysed by phosphatidylinositol 4-phosphatase: TREMEDRAFT_73814; phosphatidylinositol 4-phosphatase: TREMEDRAFT_30281.
* 1-Phosphatidyl-1D-myo-inositol 4-phosphate <=> 1-Phosphatidyl-D-myo-inositol 4,5-bisphosphate. 1-Phosphatidyl-D-myo-inositol 4,5-bisphosphate + H2O <=> 1-Phosphatidyl-1D-myo-inositol 4-phosphate + Orthophosphate (R04404, EC 3.1.3.36). Catalysed by synaptojanin: TREMEDRAFT_39318.
* (GlcN)1 (Ino(acyl)-P)1 (Man)4 (EtN)1 (P)1 <=> (GlcN)1 (Ino(acyl)-P)1 (Man)4 (EtN)2 (P)2. Phosphatidylethanolamine + G00140 <=> 1,2-Diacyl-sn-glycerol + G00141 (R05923, EC 2.7.-.-). Catalysed by GPI ethanolamine phosphate transferase 2/3 subunit F: TREMEDRAFT_30320; GPI ethanolamine phosphate transferase 3 subunit O: TREMEDRAFT_44276.
* (GlcN)1 (Ino(acyl)-P)1 (Man)4 (EtN)2 (P)2 <=> (GlcN)1 (Ino(acyl)-P)1 (Man)4 (EtN)3 (P)3. Phosphatidylethanolamine + G00141 <=> 1,2-Diacyl-sn-glycerol + G00151 (R05924, EC 2.7.-.-). Catalysed by GPI ethanolamine phosphate transferase 2/3 subunit F: TREMEDRAFT_30320.
* Menaquinone <=> Menaquinol. Menaquinone + H+ + NADH <=> Menaquinol + NAD+ (R02964, EC 1.6.5.2). Catalysed by NAD(P)H dehydrogenase (quinone): TREMEDRAFT_43670.
* 2-Polyprenyl-6-methoxyphenol <=> 2-Polyprenyl-6-methoxy-1,4-benzoquinone. 2-Polyprenyl-6-methoxyphenol + Oxygen <=> 2-Polyprenyl-6-methoxy-1,4-benzoquinone + H2O (R08773, EC 1.14.13.-). Catalysed by 4-hydroxy-3-polyprenylbenzoate 5-hydroxylase / 2-methoxy-6-polyprenylphenol 4-hydroxylase: TREMEDRAFT_25006.

This pathway is Metabolic pathways - Tremella mesenterica.
KEGG pathway tms01100
